Pathway: Degradation of aromatic compounds - Priestia megaterium DSM 319
KEGG pathway bmd01220
Organism: Priestia megaterium DSM 319 (Prokaryotes > Bacteria > Bacilli > Priestia)
Projected from a reference pathway through KEGG orthologs, so not all of it need apply to this organism.
Class: Pathway map

## Catechol meta-cleavage, catechol => acetyl-CoA / 4-methylcatechol => propanoyl-CoA (module M00569, complete in this genome)
1. Catechol => 2-Hydroxymuconate semialdehyde. Catechol + Oxygen <=> 2-Hydroxymuconate semialdehyde (R00816, EC 1.13.11.2). Catalysed by catechol 2,3-dioxygenase: BMD_3962.
2. 2-Hydroxymuconate semialdehyde => 2-Hydroxymuconate. 2-Hydroxymuconate semialdehyde + NAD+ + H2O <=> 2-Hydroxymuconate + NADH + H+ (R02762, EC 1.2.1.85). Catalysed by aminomuconate-semialdehyde/2-hydroxymuconate-6-semialdehyde dehydrogenase: BMD_3575.
3. 2-Hydroxymuconate <=> gamma-Oxalocrotonate (R03966, EC 5.3.2.6). Catalysed by 4-oxalocrotonate tautomerase: BMD_3570, BMD_5182.
4. gamma-Oxalocrotonate => 2-Hydroxy-2,4-pentadienoate. gamma-Oxalocrotonate <=> 2-Hydroxy-2,4-pentadienoate + CO2 (R02602, EC 4.1.1.77). Catalysed by 2-oxo-3-hexenedioate decarboxylase: BMD_3571.
5. 2-Hydroxy-2,4-pentadienoate => 4-Hydroxy-2-oxopentanoate. 2-Hydroxy-2,4-pentadienoate + H2O <=> 4-Hydroxy-2-oxopentanoate (R02601, EC 4.2.1.80). Catalysed by 2-keto-4-pentenoate hydratase: BMD_3574.
6. 4-Hydroxy-2-oxopentanoate => Pyruvate + Acetaldehyde. Acetaldehyde + Pyruvate <=> 4-Hydroxy-2-oxopentanoate (R00750, EC 4.1.3.39). Catalysed by 4-hydroxy 2-oxovalerate aldolase: BMD_1715, dmpG (BMD_3572).
7. Acetaldehyde => Acetyl-CoA. Acetaldehyde + CoA + NAD+ <=> Acetyl-CoA + NADH + H+ (R00228, EC 1.2.1.10). Catalysed by acetaldehyde dehydrogenase: mhpF (BMD_3573).
8. New starting compound: 4-Methylcatechol => 2-Hydroxy-5-methyl-cis,cis-muconic semialdehyde. 4-Methylcatechol + Oxygen <=> 2-Hydroxy-5-methyl-cis,cis-muconic semialdehyde (R05295, EC 1.13.11.2). Catalysed by catechol 2,3-dioxygenase: BMD_3962.
9. 2-Hydroxy-5-methyl-cis,cis-muconic semialdehyde => 2-Hydroxy-5-methyl-cis,cis-muconate. 2-Hydroxy-5-methyl-cis,cis-muconic semialdehyde + NAD+ + H2O <=> 2-Hydroxy-5-methyl-cis,cis-muconate + NADH + H+ (R05353, EC 1.2.1.85). Catalysed by aminomuconate-semialdehyde/2-hydroxymuconate-6-semialdehyde dehydrogenase: BMD_3575.
10. 2-Hydroxy-5-methyl-cis,cis-muconate <=> 2-Oxo-5-methyl-cis-muconate (R05389, EC 5.3.2.6). Catalysed by 4-oxalocrotonate tautomerase: BMD_3570, BMD_5182.
11. 2-Oxo-5-methyl-cis-muconate => 2-Hydroxy-cis-hex-2,4-dienoate. 2-Oxo-5-methyl-cis-muconate <=> 2-Hydroxy-cis-hex-2,4-dienoate + CO2 (R05374, EC 4.1.1.77). Catalysed by 2-oxo-3-hexenedioate decarboxylase: BMD_3571.
12. 2-Hydroxy-cis-hex-2,4-dienoate => 4-Hydroxy-2-oxohexanoic acid. Reaction R05864. No gene is listed for this step.
13. 4-Hydroxy-2-oxohexanoic acid => Pyruvate + Propanal. Reaction R05298. No gene is listed for this step.
14. Propanal => Propanoyl-CoA. Reaction R09097. No gene is listed for this step.

## Further reactions
  2-Carboxy-2,5-dihydro-5-oxofuran-2-acetate => 2-Oxo-2,3-dihydrofuran-5-acetate. 2-Carboxy-2,5-dihydro-5-oxofuran-2-acetate <=> 2-Oxo-2,3-dihydrofuran-5-acetate + CO2 (R03470, EC 4.1.1.44). Catalysed by 4-carboxymuconolactone decarboxylase: BMD_3584, BMD_3639, BMD_5007.
  2,3-Dihydroxytoluene => 2-Hydroxy-6-keto-2,4-heptadienoate. 2,3-Dihydroxytoluene + Oxygen <=> 2-Hydroxy-6-keto-2,4-heptadienoate (R04089, EC 1.13.11.2). Catalysed by catechol 2,3-dioxygenase: BMD_3962.
  Phenol => 4-Hydroxybenzoate. 4-Hydroxybenzoate <=> Phenol + CO2 (R01238, EC 4.1.1.61). Catalysed by vanillate/4-hydroxybenzoate decarboxylase subunit C: ubiD (BMD_2626); flavin prenyltransferase: BMD_2627; vanillate/4-hydroxybenzoate decarboxylase subunit D: BMD_2625.
  4-Hydroxyphenylacetate => 3,4-Dihydroxyphenylacetate. 4-Hydroxyphenylacetate + Oxygen + NADH + H+ <=> 3,4-Dihydroxyphenylacetate + NAD+ + H2O (R02698, EC 1.14.14.9). Catalysed by 4-hydroxyphenylacetate 3-monooxygenase: hpaB (BMD_2382); anthranilate 3-monooxygenase (FAD) / 4-hydroxyphenylacetate 3-monooxygenase: hpaB (BMD_3581).
  3-Vinylcatechol => 2-Hydroxy-6-oxoocta-2,4,7-trienoate. 3-Vinylcatechol + Oxygen <=> 2-Hydroxy-6-oxoocta-2,4,7-trienoate (R05404, EC 1.13.11.2). Catalysed by catechol 2,3-dioxygenase: BMD_3962.
  1-Hydroxymethylnaphthalene => 1-Naphthaldehyde. 1-Hydroxymethylnaphthalene + NAD+ <=> 1-Naphthaldehyde + NADH + H+ (R06917, EC 1.1.1.1). Catalysed by S-(hydroxymethyl)glutathione dehydrogenase / alcohol dehydrogenase: BMD_2194, BMD_3630.
  (2-Naphthyl)methanol => 2-Naphthaldehyde. (2-Naphthyl)methanol + NAD+ <=> 2-Naphthaldehyde + NADH + H+ (R06927, EC 1.1.1.1). Catalysed by S-(hydroxymethyl)glutathione dehydrogenase / alcohol dehydrogenase: BMD_2194, BMD_3630.

## Modules complete in this genome
  Catechol meta-cleavage, catechol => acetyl-CoA / 4-methylcatechol => propanoyl-CoA (M00569)
